One subsystem of AGORA2 Salmonella enterica subsp enterica serovar Dublin str CT 02021853, a genome-scale metabolic model of Salmonella enterica subsp enterica serovar Dublin str CT 02021853, version 2.01: 46 reactions and 70 genes.

1. 1-Pyrroline-4-hydroxy-2-carboxylate aminohydrolase (decyclizing), EC 3.5.4.22
   1-Pyrroline-4-hydroxy-2-carboxylate + H2O + H+ ⇌ 2,5-Dioxopentanoate + Ammonium  (cytosol)
   Genes: SED_RS02570

2. 5-deoxyadenosine nuclosidase
   5-Deoxyadenosine + H2O → 5-deoxyribose + Adenine  (cytosol)

3. acetylornithine transaminase, EC 2.6.1.11
   N(2)-acetyl-L-ornithine + 2-Oxoglutarate ⇌ 2-acetamido-5-oxopentanoate + L-glutamate  (cytosol)
   Genes: 439851.8.4438_7.peg

4. glutamate 5-kinase, EC 2.7.2.11
   ATP + L-glutamate → ADP + L-Glutamate 5-phosphate  (cytosol)
   Genes: 439851.8.429.peg

5. Glutamate-5-semialdehyde dehydrogenase, reversible, EC 1.2.1.41
   L-Glutamate 5-phosphate + H+ + NADPH ⇌ L-Glutamate 5-semialdehyde + NADP+ + phosphate  (cytosol)
   Genes: 439851.8.430.peg

6. ornithine transacetylase, EC 2.3.1.35
   N(2)-acetyl-L-ornithine + L-glutamate ⇌ N-acetyl-L-glutamate(2-) + Ornithine  (cytosol)
   Genes: 439851.8.4437.peg

7. acetylglutamate kinase, EC 2.7.2.8
   N-acetyl-L-glutamate(2-) + ATP → N-acetyl-L-gamma-glutamyl phosphate(3-) + ADP  (cytosol)
   Genes: (WP_001068659.1 or SED_RS21765) or (WP_001068659.1 or SED_RS21765)

8. L-Arginine:glycine amidinotransferase
   4-Aminobutanoate + L-arginine ⇌ 4-Guanidinobutanoate + Ornithine  (cytosol)
   Genes: WP_000130175.1 or SED_RS21705 or SED_RS00485 or SED_RS13895

9. 4-Guanidinobutanoate amidinohydrolase
   4-Guanidinobutanoate + H2O ⇌ 4-Aminobutanoate + Urea  (cytosol)
   Genes: WP_001180689.1 or SED_RS17840

10. Adenosylmethionine Decarboxylase, EC 4.1.1.50
   S-Adenosyl-L-methionine + H+ → S-Adenosylmethioninamine + CO2  (cytosol)
   Genes: SED_RS01280

11. allophanate hydrolase, EC 3.5.1.54
   Allophanate + H2O + 3 H+ → 2 CO2 + 2 Ammonium  (cytosol)
   Genes: SED_RS04295 and SED_RS04300

12. amidase, EC 3.5.1.4
   4-Guanidinobutanamide + H2O → 4-Guanidinobutanoate + Ammonium  (cytosol)
   Genes: SED_RS02020

13. amidase, EC 3.5.1.4
   H2O + 2-Phenylacetamide → Ammonium + phenylacetate  (cytosol)
   Genes: SED_RS02020

14. amidase, EC 3.5.1.4
   Acetamide + H2O → Acetate + Ammonium  (cytosol)
   Genes: SED_RS02020

15. amidase, EC 3.5.1.4
   Acrylamide + H2O → acrylate + Ammonium  (cytosol)
   Genes: SED_RS02020

16. Arginine deiminase, EC 3.5.3.6
   L-arginine + H2O → L-citrulline + Ammonium  (cytosol)
   Genes: (WP_000410844.1 or SED_RS23310) or (WP_000410844.1 or SED_RS23310)

17. arginine decarboxylase, EC 4.1.1.19
   L-arginine + H+ → agmatinium(2+) + CO2  (cytosol)
   Genes: SED_RS22545 or SED_RS16610 or (WP_000978691.1 or WP_001278578.1)

18. agmatinase, EC 3.5.3.11
   agmatinium(2+) + H2O → Putrescine + Urea  (cytosol)
   Genes: WP_000105553.1 or SED_RS16565

19. Spermidine:putrescine 4-aminobutyltransferase
   Putrescine + Spermidine ⇌ trimethylenediaminium + Homospermidine  (cytosol)
   Genes: WP_000197216.1 or SED_RS19290 or SED_RS21635

20. Putrescine:putrescine 4-aminobutyltransferase (ammonia-forming)
   2 Putrescine ⇌ Homospermidine + Ammonium  (cytosol)
   Genes: SED_RS19290 or WP_000197216.1 or SED_RS21635

21. Putrescine Transaminase, EC 2.6.1.29
   2-Oxoglutarate + Putrescine → 4-Aminobutanal + L-glutamate  (cytosol)
   Genes: WP_000581213.1 or SED_RS17280

22. Arginine racemase
   L-arginine ⇌ D-arginine  (cytosol)
   Genes: SED_RS13435 or SED_RS21040

23. Arginine succinyltransferase, EC 2.3.1.109
   L-arginine + Succinyl-CoA → CoA + H+ + N2-Succinyl-L-arginine  (cytosol)
   Genes: WP_001263889.1 or SED_RS10160

24. Succinylarginine dihydrolase, EC 2.6.1.69
   2 H2O + 2 H+ + N2-Succinyl-L-arginine → CO2 + 2 Ammonium + N2-Succinyl-L-ornithine  (cytosol)
   Genes: (WP_000123932.1 or SED_RS10150) or (SED_RS23310 or WP_000410844.1)

25. Succinylornithine transaminase, EC 2.6.1.81
   2-Oxoglutarate + N2-Succinyl-L-ornithine → L-glutamate + N2-Succinyl-L-glutamate 5-semialdehyde  (cytosol)
   Genes: SED_RS10165

26. Succinylglutamic semialdehyde dehydrogenase, EC 1.2.1.71
   H2O + NAD+ + N2-Succinyl-L-glutamate 5-semialdehyde → 2 H+ + NADH + N2-Succinyl-L-glutamate  (cytosol)
   Genes: SED_RS10155

27. Succinylglutamate desuccinylase, EC 3.5.1.96
   H2O + N2-Succinyl-L-glutamate → L-glutamate + Succinate  (cytosol)
   Genes: (SED_RS10145 or WP_000368464.1) or (WP_000368464.1 or SED_RS10145)

28. Carbamate kinase, EC 2.7.2.2
   ATP + CO2 + Ammonium ⇌ ADP + Carbamoyl phosphate + 2 H+  (cytosol)
   Genes: WP_000428750.1 or WP_000855334.1 or SED_RS03140 or SED_RS23305

29. N-acetylornithine carbamoyltransferase, EC 2.1.3.9
   N(2)-acetyl-L-ornithine + Carbamoyl phosphate → N-Acetyl-L-citrulline + phosphate  (cytosol)
   Genes: WP_000098644.1 or SED_RS13900 or SED_RS16555 or WP_000593035.1 or WP_000087326.1

30. Creatinine iminohydrolase
   creatinine + H2O + H+ ⇌ N-Methylhydantoin + Ammonium  (cytosol)
   Genes: SED_RS08115 or WP_001176284.1

31. Diamine oxidase
   1,5-Diaminopentane + H2O + O2 → 5-Aminopentanal + Hydrogen peroxide + Ammonium  (cytosol)
   Genes: WP_001094307.1

32. L-Erythro-4-Hydroxyglutamate:2-Oxoglutarate Aminotransferase, EC 2.6.1.1
   2-Oxoglutarate + erythro-4-hydroxy-L-glutamate(1-) → 4-hydroxy-2-oxoglutarate(2-) + L-glutamate  (cytosol)
   Genes: WP_000462653.1 or SED_RS05475 or SED_RS21675

33. 2-dehydro-3-deoxy-phosphogluconate aldolase, EC 4.1.2.14
   4-hydroxy-2-oxoglutarate(2-) ⇌ glyoxylate + Pyruvate  (cytosol)
   Genes: (SED_RS06945 and (SED_RS23210 or SED_RS20020 or SED_RS06945)) or (SED_RS20020 or SED_RS23210 or SED_RS06945)

34. gamma-glutamyl-gamma aminobutyric acid dehydrogenase, EC 1.2.1.-
   gamma-glutamyl-gamma-butyraldehyde + H2O + NADP+ ⇌ gamma-glutamyl-gamma aminobutyric acid + 2 H+ + NADPH  (cytosol)
   Genes: SED_RS18860 or WP_001289141.1 or WP_000799940.1

35. Gamma-glutamyl-gamma aminobutyric acid dehydrogenase, NAD, EC 1.2.1.-
   gamma-glutamyl-gamma-butyraldehyde + H2O + NAD+ ⇌ gamma-glutamyl-gamma aminobutyric acid + 2 H+ + NADH  (cytosol)
   Genes: WP_001289141.1 or WP_000799940.1 or SED_RS18860

36. S-Adenosyl-L-methionine:[myelin-basic-protein]-arginine N-omega methyltransferase
   S-Adenosyl-L-methionine + [Myeline basic protein] L-arginine ⇌ S-Adenosyl-L-homocysteine + H+ + [Myeline basic protein] N(omega)-methyl-L-arginine  (cytosol)
   Genes: WP_000095957.1

37. N-Methylputrescine Hydrolase
   H2O + N-methylputrescinium(2+) + O2 → 4-Methylaminobutanal + Hydrogen peroxide + Ammonium  (cytosol)
   Genes: WP_001094307.1

38. methylthioadenosine nucleosidase, EC 3.2.2.16
   5-Methylthioadenosine + H2O → 5-Methylthio-D-ribose + Adenine  (cytosol)
   Genes: SED_RS01490 and SED_RS01490

39. L-ProlineNADP+ 5-oxidoreductase, EC 1.5.1.2
   NADP+ + L-proline ⇌ 1-Pyrroline-5-carboxylate + 2 H+ + NADPH  (cytosol)
   Genes: SED_RS02415 or WP_000412193.1

40. L-ProlineNAD+ 5-Oxidoreductase, EC 1.5.1.2, 1.5.99.8
   NAD+ + L-proline → 1-Pyrroline-5-carboxylate + 2 H+ + NADH  (cytosol)
   Genes: SED_RS02415 or WP_000412193.1

41. Proline Dehydrogenase, EC 1.5.-.-, 1.5.99.8
   FAD + L-proline → 1-Pyrroline-5-carboxylate + FADH2 + H+  (cytosol)
   Genes: SED_RS06145

42. Proline dehydrogenase (trans-4-Hydroxy-L-proline), EC 1.5.99.8
   trans-4-hydroxy-L-proline + FAD ⇌ L-1-Pyrroline-3-hydroxy-5-carboxylate + FADH2 + H+  (cytosol)
   Genes: SED_RS06145

43. Glutathionylspermidine amidase, EC 3.5.1.78
   Glutathionylspermidine + H2O → Reduced glutathione + Spermidine  (cytosol)
   Genes: SED_RS16875

44. Glutathionylspermidine synthetase, EC 6.3.1.8
   ATP + Reduced glutathione + Spermidine → ADP + Glutathionylspermidine + H+ + phosphate  (cytosol)
   Genes: SED_RS16875 or WP_000442833.1

45. Spermidine acetyltransferase, EC 2.3.1.57
   Acetyl-CoA + Spermidine → N(1)-acetylspermidinium(2+) + CoA + H+  (cytosol)
   Genes: WP_000199997.1 or SED_RS09160

46. Spermidine acetyltransferase (N8), EC 2.3.1.57, 2.6.1.29
   Acetyl-CoA + Spermidine → CoA + H+ + N(8)-acetylspermidinium(2+)  (cytosol)
   Genes: SED_RS09160 or WP_000199997.1

Genes: SED_RS02570, WP_001180689.1, SED_RS17840, WP_001068659.1, SED_RS21765, WP_000098644.1, SED_RS13900, SED_RS16555, WP_000593035.1, WP_000087326.1, 439851.8.4438_7.peg, SED_RS01280, WP_000105553.1, SED_RS16565, SED_RS04295, SED_RS04300, SED_RS02020, WP_000130175.1, SED_RS21705, SED_RS00485, SED_RS13895, WP_000410844.1, SED_RS23310, SED_RS22545, SED_RS16610, WP_000978691.1, WP_001278578.1, SED_RS13435, SED_RS21040, WP_001263889.1, SED_RS10160, WP_000428750.1, WP_000855334.1, SED_RS03140, SED_RS23305, SED_RS08115, WP_001176284.1, WP_001094307.1, SED_RS06945, SED_RS23210, SED_RS20020, WP_000462653.1, SED_RS05475, SED_RS21675, 439851.8.430.peg, SED_RS18860, WP_001289141.1, WP_000799940.1, 439851.8.429.peg, SED_RS16875, WP_000442833.1, WP_000095957.1, SED_RS01490, 439851.8.4437.peg, SED_RS02415, WP_000412193.1, SED_RS06145, WP_000197216.1, SED_RS19290, SED_RS21635, WP_000581213.1, SED_RS17280, WP_000123932.1, SED_RS10150, SED_RS10145, WP_000368464.1, SED_RS10155, SED_RS10165, WP_000199997.1, SED_RS09160

Subsystem: Arginine and proline metabolism